KBase model GCF_000011065.1: Exchange and demand reactions
Organism: Bacteroides thetaiotaomicron VPI-5482
57 reactions.

Boundary reactions, extracellular space, leaves the system: CO2; Deoxyuridine; Butyro-betaine; Vitamin B12r; Guanosine; Deoxycytidine; ARSENOBETAINE; BET; L-Lysine; Dulcose; Hg2+; Cytidine; Deoxyadenosine; L-Lactate; XAN; Glucuronate; Adenosine; L-Rhamnose; Deoxyinosine; Uracil; Deoxyguanosine; Uridine; Xylose; Thymidine; Spermidine; crotonobetaine; Cd2+; Cbl; Inosine; D-Galacturonate; chromate; PPi; Putrescine; Pb; Vitamin B12; L-Proline.
Boundary reactions, extracellular space, both ways: Fe2+; Co2+; Zn2+; Mg; Mn2+; Cl-; fe3; D-Glucose; NH3; Na+; Phosphate; Ca2+; K+; O2; H+; H2O; Cu2+; Sulfate.
Boundary reactions, cytosol, leaves the system: glycogen(n-1); S-Adenosyl-4-methylthio-2-oxobutanoate; Biomass.